Glycerophospholipid metabolism in Homo sapiens (part 2 of 2)
Subsystem of ecModel_batch (SysBioChalmers/EnzymeConstrained_humanModels), a genome-scale metabolic model of Homo sapiens. It holds 344 reactions and 79 genes.

reaction | equation | compartment | EC | gene rule | PMID
HMR_0591No1: (No1) | 1.4172e-07 prot_Q8WTS1 [extracellular] + pmet_HMR_0591 [cytosol] => CoA [cytosol] + phosphatidate-LD-PS pool [cytosol] | several | - | ABHD5 | -
HMR_0591No2: (No2) | 1.4172e-07 prot_Q6ZWT7 [extracellular] + pmet_HMR_0591 [cytosol] => CoA [cytosol] + phosphatidate-LD-PS pool [cytosol] | several | - | MBOAT2 | -
HMR_0591No3: (No3) | 1.4172e-07 prot_Q9NUQ2 [extracellular] + pmet_HMR_0591 [cytosol] => CoA [cytosol] + phosphatidate-LD-PS pool [cytosol] | several | - | AGPAT5 | -
HMR_0591No4: (No4) | 1.4172e-07 prot_Q9NRZ7 [extracellular] + pmet_HMR_0591 [cytosol] => CoA [cytosol] + phosphatidate-LD-PS pool [cytosol] | several | - | AGPAT3 | -
HMR_0591No5: (No5) | 1.4172e-07 prot_O15120 [extracellular] + pmet_HMR_0591 [cytosol] => CoA [cytosol] + phosphatidate-LD-PS pool [cytosol] | several | - | AGPAT2 | -
HMR_0591No6: (No6) | 1.4172e-07 prot_Q6ZNC8 [extracellular] + pmet_HMR_0591 [cytosol] => CoA [cytosol] + phosphatidate-LD-PS pool [cytosol] | several | - | MBOAT1 | -
HMR_0591No7: (No7) | 1.4172e-07 prot_Q6UWP7 [extracellular] + pmet_HMR_0591 [cytosol] => CoA [cytosol] + phosphatidate-LD-PS pool [cytosol] | several | - | LCLAT1 | -
HMR_0591No8: (No8) | 1.4172e-07 prot_Q99943 [extracellular] + pmet_HMR_0591 [cytosol] => CoA [cytosol] + phosphatidate-LD-PS pool [cytosol] | several | - | AGPAT1 | -
arm_HMR_0592: (arm) | 1-acylglycerol-3P-LD-PI pool + acyl-CoA-LD-PI pool => pmet_HMR_0592 | cytosol | - | ABHD5 or MBOAT2 or AGPAT5 or AGPAT3 or AGPAT2 or MBOAT1 or LCLAT1 or AGPAT1 | -
HMR_0592No1: (No1) | 1.4172e-07 prot_Q8WTS1 [extracellular] + pmet_HMR_0592 [cytosol] => CoA [cytosol] + phosphatidate-LD-PI pool [cytosol] | several | - | ABHD5 | -
arm_HMR_0600: (arm) | H2O + phosphatidate-LD-PI pool => pmet_HMR_0600 | cytosol | - | PLPP1 or LPIN2 or PLPPR2 or LPIN3 or LPIN1 or PLPP2 or PLPP5 or PLPP3 or PLPP4 | -
HMR_0600No1: (No1) | 7.8468e-07 prot_O14494 [extracellular] + pmet_HMR_0600 [cytosol] => 1,2-diacylglycerol-LD-PI pool [cytosol] + Pi [cytosol] | several | - | PLPP1 | -
HMR_0600No2: (No2) | 7.8468e-07 prot_Q92539 [extracellular] + pmet_HMR_0600 [cytosol] => 1,2-diacylglycerol-LD-PI pool [cytosol] + Pi [cytosol] | several | - | LPIN2 | -
HMR_0600No3: (No3) | 7.8468e-07 prot_Q96GM1 [extracellular] + pmet_HMR_0600 [cytosol] => 1,2-diacylglycerol-LD-PI pool [cytosol] + Pi [cytosol] | several | - | PLPPR2 | -
HMR_0600No4: (No4) | 7.8468e-07 prot_Q9BQK8 [extracellular] + pmet_HMR_0600 [cytosol] => 1,2-diacylglycerol-LD-PI pool [cytosol] + Pi [cytosol] | several | - | LPIN3 | -
HMR_0600No5: (No5) | 7.8468e-07 prot_Q14693 [extracellular] + pmet_HMR_0600 [cytosol] => 1,2-diacylglycerol-LD-PI pool [cytosol] + Pi [cytosol] | several | - | LPIN1 | -
HMR_0600No6: (No6) | 7.8468e-07 prot_O43688 [extracellular] + pmet_HMR_0600 [cytosol] => 1,2-diacylglycerol-LD-PI pool [cytosol] + Pi [cytosol] | several | - | PLPP2 | -
HMR_0600No7: (No7) | 7.8468e-07 prot_Q8NEB5 [extracellular] + pmet_HMR_0600 [cytosol] => 1,2-diacylglycerol-LD-PI pool [cytosol] + Pi [cytosol] | several | - | PLPP5 | -
HMR_0600No8: (No8) | 7.8468e-07 prot_O14495 [extracellular] + pmet_HMR_0600 [cytosol] => 1,2-diacylglycerol-LD-PI pool [cytosol] + Pi [cytosol] | several | - | PLPP3 | -
HMR_0600No9: (No9) | 7.8468e-07 prot_Q5VZY2 [extracellular] + pmet_HMR_0600 [cytosol] => 1,2-diacylglycerol-LD-PI pool [cytosol] + Pi [cytosol] | several | - | PLPP4 | -
HMR_0607_REVNo1: (reversible) (No1) | CTP [cytosol] + phosphatidate-LD-PI pool [cytosol] + 3.1141e-05 prot_O95674 [extracellular] => CDP-diacylglycerol-LD-PI pool [cytosol] + PPi [cytosol] | several | - | CDS2 | -
HMR_0607No1: (No1) | CDP-diacylglycerol-LD-PI pool [cytosol] + PPi [cytosol] + 3.4722e-05 prot_O95674 [extracellular] => CTP [cytosol] + phosphatidate-LD-PI pool [cytosol] | several | - | CDS2 | -
HMR_0610No1: (No1) | CDP-diacylglycerol-LD-PI pool [cytosol] + inositol [cytosol] + 2.0425e-05 prot_O14735 [extracellular] => CMP [cytosol] + H+ [cytosol] + PI pool [cytosol] | several | - | CDIPT | -
arm_PAILPALM_HSPLA2: Formation of 1-Palmitoylglycerophosphoinositol by Phospholipase A2 (arm) | H2O + PI pool => pmet_PAILPALM_HSPLA2 | cytosol | - | PLA2G4A or PLA2G12A or PLA2G6 or PLA2G4B | -
PAILPALM_HSPLA2No1: Formation of 1-Palmitoylglycerophosphoinositol by Phospholipase A2 (No1) | 1.3275e-08 prot_P47712 [extracellular] + pmet_PAILPALM_HSPLA2 [cytosol] => H+ [cytosol] + R Total 2 Position [cytosol] + 1-Palmitoylglycerophosphoinositol [cytosol] | several | - | PLA2G4A | -
PAILPALM_HSPLA2No2: Formation of 1-Palmitoylglycerophosphoinositol by Phospholipase A2 (No2) | 1.3275e-08 prot_Q9BZM1 [extracellular] + pmet_PAILPALM_HSPLA2 [cytosol] => H+ [cytosol] + R Total 2 Position [cytosol] + 1-Palmitoylglycerophosphoinositol [cytosol] | several | - | PLA2G12A | -
PAILPALM_HSPLA2No3: Formation of 1-Palmitoylglycerophosphoinositol by Phospholipase A2 (No3) | 1.3275e-08 prot_O60733 [extracellular] + pmet_PAILPALM_HSPLA2 [cytosol] => H+ [cytosol] + R Total 2 Position [cytosol] + 1-Palmitoylglycerophosphoinositol [cytosol] | several | - | PLA2G6 | -
PAILPALM_HSPLA2No4: Formation of 1-Palmitoylglycerophosphoinositol by Phospholipase A2 (No4) | 1.3275e-08 prot_P0C869 [extracellular] + pmet_PAILPALM_HSPLA2 [cytosol] => H+ [cytosol] + R Total 2 Position [cytosol] + 1-Palmitoylglycerophosphoinositol [cytosol] | several | - | PLA2G4B | -
arm_PAILAR_HSPLA2: Formation of 1-Arachidonoylglycerophosphoinositol by Phospholipase A2 (arm) | H2O + PI pool => pmet_PAILAR_HSPLA2 | cytosol | - | PLA2G4A or PLA2G12A or PLA2G6 or PLA2G4B | -
PAILAR_HSPLA2No1: Formation of 1-Arachidonoylglycerophosphoinositol by Phospholipase A2 (No1) | 1.3275e-08 prot_P47712 [extracellular] + pmet_PAILAR_HSPLA2 [cytosol] => H+ [cytosol] + R Total 2 Position [cytosol] + 1-Arachidonoylglycerophosphoinositol [cytosol] | several | - | PLA2G4A | -
PAILAR_HSPLA2No2: Formation of 1-Arachidonoylglycerophosphoinositol by Phospholipase A2 (No2) | 1.3275e-08 prot_Q9BZM1 [extracellular] + pmet_PAILAR_HSPLA2 [cytosol] => H+ [cytosol] + R Total 2 Position [cytosol] + 1-Arachidonoylglycerophosphoinositol [cytosol] | several | - | PLA2G12A | -
PAILAR_HSPLA2No3: Formation of 1-Arachidonoylglycerophosphoinositol by Phospholipase A2 (No3) | 1.3275e-08 prot_O60733 [extracellular] + pmet_PAILAR_HSPLA2 [cytosol] => H+ [cytosol] + R Total 2 Position [cytosol] + 1-Arachidonoylglycerophosphoinositol [cytosol] | several | - | PLA2G6 | -
PAILAR_HSPLA2No4: Formation of 1-Arachidonoylglycerophosphoinositol by Phospholipase A2 (No4) | 1.3275e-08 prot_P0C869 [extracellular] + pmet_PAILAR_HSPLA2 [cytosol] => H+ [cytosol] + R Total 2 Position [cytosol] + 1-Arachidonoylglycerophosphoinositol [cytosol] | several | - | PLA2G4B | -
HMR_0592No2: (No2) | 1.4172e-07 prot_Q6ZWT7 [extracellular] + pmet_HMR_0592 [cytosol] => CoA [cytosol] + phosphatidate-LD-PI pool [cytosol] | several | - | MBOAT2 | -
HMR_0592No3: (No3) | 1.4172e-07 prot_Q9NUQ2 [extracellular] + pmet_HMR_0592 [cytosol] => CoA [cytosol] + phosphatidate-LD-PI pool [cytosol] | several | - | AGPAT5 | -
HMR_0592No4: (No4) | 1.4172e-07 prot_Q9NRZ7 [extracellular] + pmet_HMR_0592 [cytosol] => CoA [cytosol] + phosphatidate-LD-PI pool [cytosol] | several | - | AGPAT3 | -
HMR_0592No5: (No5) | 1.4172e-07 prot_O15120 [extracellular] + pmet_HMR_0592 [cytosol] => CoA [cytosol] + phosphatidate-LD-PI pool [cytosol] | several | - | AGPAT2 | -
HMR_0592No6: (No6) | 1.4172e-07 prot_Q6ZNC8 [extracellular] + pmet_HMR_0592 [cytosol] => CoA [cytosol] + phosphatidate-LD-PI pool [cytosol] | several | - | MBOAT1 | -
HMR_0592No7: (No7) | 1.4172e-07 prot_Q6UWP7 [extracellular] + pmet_HMR_0592 [cytosol] => CoA [cytosol] + phosphatidate-LD-PI pool [cytosol] | several | - | LCLAT1 | -
HMR_0592No8: (No8) | 1.4172e-07 prot_Q99943 [extracellular] + pmet_HMR_0592 [cytosol] => CoA [cytosol] + phosphatidate-LD-PI pool [cytosol] | several | - | AGPAT1 | -
arm_HMR_0593: (arm) | 1-acylglycerol-3P-LD-SM pool + acyl-CoA-LD-SM pool => pmet_HMR_0593 | cytosol | - | ABHD5 or MBOAT2 or AGPAT5 or AGPAT3 or AGPAT2 or MBOAT1 or LCLAT1 or AGPAT1 | -
HMR_0593No1: (No1) | 1.4172e-07 prot_Q8WTS1 [extracellular] + pmet_HMR_0593 [cytosol] => CoA [cytosol] + phosphatidate-LD-SM pool [cytosol] | several | - | ABHD5 | -
arm_HMR_0601: (arm) | H2O + phosphatidate-LD-SM pool => pmet_HMR_0601 | cytosol | - | PLPP1 or LPIN2 or PLPPR2 or LPIN3 or LPIN1 or PLPP2 or PLPP5 or PLPP3 or PLPP4 | -
HMR_0601No1: (No1) | 7.8468e-07 prot_O14494 [extracellular] + pmet_HMR_0601 [cytosol] => 1,2-diacylglycerol-LD-SM pool [cytosol] + Pi [cytosol] | several | - | PLPP1 | -
HMR_0601No2: (No2) | 7.8468e-07 prot_Q92539 [extracellular] + pmet_HMR_0601 [cytosol] => 1,2-diacylglycerol-LD-SM pool [cytosol] + Pi [cytosol] | several | - | LPIN2 | -
HMR_0601No3: (No3) | 7.8468e-07 prot_Q96GM1 [extracellular] + pmet_HMR_0601 [cytosol] => 1,2-diacylglycerol-LD-SM pool [cytosol] + Pi [cytosol] | several | - | PLPPR2 | -
HMR_0601No4: (No4) | 7.8468e-07 prot_Q9BQK8 [extracellular] + pmet_HMR_0601 [cytosol] => 1,2-diacylglycerol-LD-SM pool [cytosol] + Pi [cytosol] | several | - | LPIN3 | -
HMR_0601No5: (No5) | 7.8468e-07 prot_Q14693 [extracellular] + pmet_HMR_0601 [cytosol] => 1,2-diacylglycerol-LD-SM pool [cytosol] + Pi [cytosol] | several | - | LPIN1 | -
HMR_0601No6: (No6) | 7.8468e-07 prot_O43688 [extracellular] + pmet_HMR_0601 [cytosol] => 1,2-diacylglycerol-LD-SM pool [cytosol] + Pi [cytosol] | several | - | PLPP2 | -
HMR_0601No7: (No7) | 7.8468e-07 prot_Q8NEB5 [extracellular] + pmet_HMR_0601 [cytosol] => 1,2-diacylglycerol-LD-SM pool [cytosol] + Pi [cytosol] | several | - | PLPP5 | -
HMR_0601No8: (No8) | 7.8468e-07 prot_O14495 [extracellular] + pmet_HMR_0601 [cytosol] => 1,2-diacylglycerol-LD-SM pool [cytosol] + Pi [cytosol] | several | - | PLPP3 | -
HMR_0601No9: (No9) | 7.8468e-07 prot_Q5VZY2 [extracellular] + pmet_HMR_0601 [cytosol] => 1,2-diacylglycerol-LD-SM pool [cytosol] + Pi [cytosol] | several | - | PLPP4 | -
HMR_0593No2: (No2) | 1.4172e-07 prot_Q6ZWT7 [extracellular] + pmet_HMR_0593 [cytosol] => CoA [cytosol] + phosphatidate-LD-SM pool [cytosol] | several | - | MBOAT2 | -
HMR_0593No3: (No3) | 1.4172e-07 prot_Q9NUQ2 [extracellular] + pmet_HMR_0593 [cytosol] => CoA [cytosol] + phosphatidate-LD-SM pool [cytosol] | several | - | AGPAT5 | -
HMR_0593No4: (No4) | 1.4172e-07 prot_Q9NRZ7 [extracellular] + pmet_HMR_0593 [cytosol] => CoA [cytosol] + phosphatidate-LD-SM pool [cytosol] | several | - | AGPAT3 | -
HMR_0593No5: (No5) | 1.4172e-07 prot_O15120 [extracellular] + pmet_HMR_0593 [cytosol] => CoA [cytosol] + phosphatidate-LD-SM pool [cytosol] | several | - | AGPAT2 | -
HMR_0593No6: (No6) | 1.4172e-07 prot_Q6ZNC8 [extracellular] + pmet_HMR_0593 [cytosol] => CoA [cytosol] + phosphatidate-LD-SM pool [cytosol] | several | - | MBOAT1 | -
HMR_0593No7: (No7) | 1.4172e-07 prot_Q6UWP7 [extracellular] + pmet_HMR_0593 [cytosol] => CoA [cytosol] + phosphatidate-LD-SM pool [cytosol] | several | - | LCLAT1 | -
HMR_0593No8: (No8) | 1.4172e-07 prot_Q99943 [extracellular] + pmet_HMR_0593 [cytosol] => CoA [cytosol] + phosphatidate-LD-SM pool [cytosol] | several | - | AGPAT1 | -
arm_HMR_0594: (arm) | 1-acylglycerol-3P-bile-PC pool + acyl-CoA-bile-PC pool => pmet_HMR_0594 | cytosol | - | ABHD5 or MBOAT2 or AGPAT5 or AGPAT3 or AGPAT2 or MBOAT1 or LCLAT1 or AGPAT1 | -
HMR_0594No1: (No1) | 1.4172e-07 prot_Q8WTS1 [extracellular] + pmet_HMR_0594 [cytosol] => CoA [cytosol] + phosphatidate-bile-PC pool [cytosol] | several | - | ABHD5 | -
arm_HMR_0602: (arm) | H2O + phosphatidate-bile-PC pool => pmet_HMR_0602 | cytosol | - | PLPP1 or LPIN2 or PLPPR2 or LPIN3 or LPIN1 or PLPP2 or PLPP5 or PLPP3 or PLPP4 | -
HMR_0602No1: (No1) | 7.8468e-07 prot_O14494 [extracellular] + pmet_HMR_0602 [cytosol] => 1,2-diacylglycerol-bile-PC pool [cytosol] + Pi [cytosol] | several | - | PLPP1 | -
HMR_0602No2: (No2) | 7.8468e-07 prot_Q92539 [extracellular] + pmet_HMR_0602 [cytosol] => 1,2-diacylglycerol-bile-PC pool [cytosol] + Pi [cytosol] | several | - | LPIN2 | -
HMR_0602No3: (No3) | 7.8468e-07 prot_Q96GM1 [extracellular] + pmet_HMR_0602 [cytosol] => 1,2-diacylglycerol-bile-PC pool [cytosol] + Pi [cytosol] | several | - | PLPPR2 | -
HMR_0602No4: (No4) | 7.8468e-07 prot_Q9BQK8 [extracellular] + pmet_HMR_0602 [cytosol] => 1,2-diacylglycerol-bile-PC pool [cytosol] + Pi [cytosol] | several | - | LPIN3 | -
HMR_0602No5: (No5) | 7.8468e-07 prot_Q14693 [extracellular] + pmet_HMR_0602 [cytosol] => 1,2-diacylglycerol-bile-PC pool [cytosol] + Pi [cytosol] | several | - | LPIN1 | -
HMR_0602No6: (No6) | 7.8468e-07 prot_O43688 [extracellular] + pmet_HMR_0602 [cytosol] => 1,2-diacylglycerol-bile-PC pool [cytosol] + Pi [cytosol] | several | - | PLPP2 | -
HMR_0602No7: (No7) | 7.8468e-07 prot_Q8NEB5 [extracellular] + pmet_HMR_0602 [cytosol] => 1,2-diacylglycerol-bile-PC pool [cytosol] + Pi [cytosol] | several | - | PLPP5 | -
HMR_0602No8: (No8) | 7.8468e-07 prot_O14495 [extracellular] + pmet_HMR_0602 [cytosol] => 1,2-diacylglycerol-bile-PC pool [cytosol] + Pi [cytosol] | several | - | PLPP3 | -
HMR_0602No9: (No9) | 7.8468e-07 prot_Q5VZY2 [extracellular] + pmet_HMR_0602 [cytosol] => 1,2-diacylglycerol-bile-PC pool [cytosol] + Pi [cytosol] | several | - | PLPP4 | -
HMR_0594No2: (No2) | 1.4172e-07 prot_Q6ZWT7 [extracellular] + pmet_HMR_0594 [cytosol] => CoA [cytosol] + phosphatidate-bile-PC pool [cytosol] | several | - | MBOAT2 | -
HMR_0594No3: (No3) | 1.4172e-07 prot_Q9NUQ2 [extracellular] + pmet_HMR_0594 [cytosol] => CoA [cytosol] + phosphatidate-bile-PC pool [cytosol] | several | - | AGPAT5 | -
HMR_0594No4: (No4) | 1.4172e-07 prot_Q9NRZ7 [extracellular] + pmet_HMR_0594 [cytosol] => CoA [cytosol] + phosphatidate-bile-PC pool [cytosol] | several | - | AGPAT3 | -
HMR_0594No5: (No5) | 1.4172e-07 prot_O15120 [extracellular] + pmet_HMR_0594 [cytosol] => CoA [cytosol] + phosphatidate-bile-PC pool [cytosol] | several | - | AGPAT2 | -
HMR_0594No6: (No6) | 1.4172e-07 prot_Q6ZNC8 [extracellular] + pmet_HMR_0594 [cytosol] => CoA [cytosol] + phosphatidate-bile-PC pool [cytosol] | several | - | MBOAT1 | -
HMR_0594No7: (No7) | 1.4172e-07 prot_Q6UWP7 [extracellular] + pmet_HMR_0594 [cytosol] => CoA [cytosol] + phosphatidate-bile-PC pool [cytosol] | several | - | LCLAT1 | -
HMR_0594No8: (No8) | 1.4172e-07 prot_Q99943 [extracellular] + pmet_HMR_0594 [cytosol] => CoA [cytosol] + phosphatidate-bile-PC pool [cytosol] | several | - | AGPAT1 | -
HMR_0613No1: (No1) | CDP-diacylglycerol-LD-PI pool [endoplasmic reticulum] + inositol [endoplasmic reticulum] + 2.0425e-05 prot_O14735 [extracellular] => CMP [endoplasmic reticulum] + H+ [endoplasmic reticulum] + PI pool [endoplasmic reticulum] | several | - | CDIPT | -
HMR_7594No1: (No1) | acylglycerone-phosphate [peroxisome] + hexadecanol [peroxisome] + 2.8935e-08 prot_O00116 [extracellular] => alkyl-glycerone-3-phosphate [peroxisome] + palmitate [peroxisome] | several | - | AGPS | -
HMR_7755No1: (No1) | ATP + glycerone + 6.0518e-05 prot_Q3LXA3 => ADP + DHAP + H+ | extracellular | - | TKFC | -
HMR_8421No1: (No1) | acetylcholine + H2O + 1.9384e-07 prot_P06276 => acetate + choline + H+ | extracellular | - | BCHE | -
arm_HMR_8523: (arm) | H2O + PC-LD pool => pmet_HMR_8523 | Golgi apparatus | - | PLD1 or PLD3 or PLD2 | -
HMR_8523No1: (No1) | 0.00029869 prot_Q13393 [extracellular] + pmet_HMR_8523 [Golgi apparatus] => choline [Golgi apparatus] + phosphatidate-LD-PC pool [Golgi apparatus] | several | - | PLD1 | -
HMR_8523No2: (No2) | 0.00029869 prot_Q8IV08 [extracellular] + pmet_HMR_8523 [Golgi apparatus] => choline [Golgi apparatus] + phosphatidate-LD-PC pool [Golgi apparatus] | several | - | PLD3 | -
HMR_8523No3: (No3) | 0.00029869 prot_O14939 [extracellular] + pmet_HMR_8523 [Golgi apparatus] => choline [Golgi apparatus] + phosphatidate-LD-PC pool [Golgi apparatus] | several | - | PLD2 | -
PETOHMr_hsNo1: Phosphatidylethanolamine N-Methyltransferase (No1) | PE-LD pool [endoplasmic reticulum] + 3 SAM [endoplasmic reticulum] + 9.7012e-06 prot_Q9UBM1 [extracellular] => 3 H+ [endoplasmic reticulum] + PC-LD pool [endoplasmic reticulum] + 3 SAH [endoplasmic reticulum] | several | - | PEMT | -
arm_HMR_8525: (arm) | H2O + PC-LD pool => pmet_HMR_8525 | endoplasmic reticulum | - | PLD1 or PLD3 or PLD2 | -
HMR_8525No1: (No1) | 0.00029869 prot_Q13393 [extracellular] + pmet_HMR_8525 [endoplasmic reticulum] => choline [endoplasmic reticulum] + phosphatidate-LD-PC pool [endoplasmic reticulum] | several | - | PLD1 | -
HMR_8525No2: (No2) | 0.00029869 prot_Q8IV08 [extracellular] + pmet_HMR_8525 [endoplasmic reticulum] => choline [endoplasmic reticulum] + phosphatidate-LD-PC pool [endoplasmic reticulum] | several | - | PLD3 | -
HMR_8525No3: (No3) | 0.00029869 prot_O14939 [extracellular] + pmet_HMR_8525 [endoplasmic reticulum] => choline [endoplasmic reticulum] + phosphatidate-LD-PC pool [endoplasmic reticulum] | several | - | PLD2 | -
PSDm_hsNo1: Phosphatidylserine Decarboxylase (No1) | H+ [mitochondria] + PS-LD pool [mitochondria] + 0.0052083 prot_Q9UG56 [extracellular] => CO2 [mitochondria] + PE-LD pool [mitochondria] | several | - | PISD | -
PETOHMm_hsNo1: Phosphatidylethanolamine N-Methyltransferase (No1) | PE-LD pool [mitochondria] + 3 SAM [mitochondria] + 9.7012e-06 prot_Q9UBM1 [extracellular] => 3 H+ [mitochondria] + 3 SAH [mitochondria] + PC-LD pool [mitochondria] | several | - | PEMT | -
PCHOLPm_hsNo1: Choline Phosphatase (No1) | H2O [mitochondria] + PC-LD pool [mitochondria] + 0.00029869 prot_Q13393 [extracellular] => choline [mitochondria] + H+ [mitochondria] + phosphatidate-LD-TAG pool [mitochondria] | several | - | PLD1 | -
RE2977CNo1: Alcohol Dehydrogenase (NADP+) (No1) | alkyl-glycerone-3-phosphate [cytosol] + H+ [cytosol] + NADPH [cytosol] + 4.2735e-05 prot_P14550 [extracellular] => NADP+ [cytosol] + 1-Alkyl-Sn-Glycerol 3-Phosphate [cytosol] | several | - | AKR1A1 | -
arm_ARACHETH: Formation of O-Arachidonoyl Ethanolamine (arm) | H2O + 1-Arachidonoyl-Sn-Glycero-3-Phosphoethanolamine => pmet_ARACHETH | extracellular | - | PLD1 or PLD2 | -
ARACHETHNo1: Formation of O-Arachidonoyl Ethanolamine (No1) | 0.00029869 prot_Q13393 + pmet_ARACHETH => H+ + phosphatidate-LD-TAG pool + O-Arachidonoyl Ethanolamine | extracellular | - | PLD1 | -
ARACHETHNo2: Formation of O-Arachidonoyl Ethanolamine (No2) | 0.00029869 prot_O14939 + pmet_ARACHETH => H+ + phosphatidate-LD-TAG pool + O-Arachidonoyl Ethanolamine | extracellular | - | PLD2 | -
arm_DIDECAETH: Formation of C12:0-Ethanolamide (arm) | H2O + 1-Didecanoylglycerophosphoethanolamine (C12:0 Pe) => pmet_DIDECAETH | extracellular | - | PLD1 or PLD2 | -
DIDECAETHNo1: Formation of C12:0-Ethanolamide (No1) | 0.00029869 prot_Q13393 + pmet_DIDECAETH => phosphatidate-LD-TAG pool + C12:0-Ethanolamide, Didecanoyl Ethanolamide | extracellular | - | PLD1 | -
DIDECAETHNo2: Formation of C12:0-Ethanolamide (No2) | 0.00029869 prot_O14939 + pmet_DIDECAETH => phosphatidate-LD-TAG pool + C12:0-Ethanolamide, Didecanoyl Ethanolamide | extracellular | - | PLD2 | -
arm_DIHOLINETH: Formation of Dihomo-Gamma-Linolenoyl Ethanolamide (arm) | H2O + 1-Dihomo-Linolenoylglycerophosphoethanolamine (20:3, Delta 8, 11, 14) => pmet_DIHOLINETH | extracellular | - | PLD1 or PLD2 | -
DIHOLINETHNo1: Formation of Dihomo-Gamma-Linolenoyl Ethanolamide (No1) | 0.00029869 prot_Q13393 + pmet_DIHOLINETH => phosphatidate-LD-TAG pool + Dihomo-Gamma-Linolenoyl Ethanolamide | extracellular | - | PLD1 | -
DIHOLINETHNo2: Formation of Dihomo-Gamma-Linolenoyl Ethanolamide (No2) | 0.00029869 prot_O14939 + pmet_DIHOLINETH => phosphatidate-LD-TAG pool + Dihomo-Gamma-Linolenoyl Ethanolamide | extracellular | - | PLD2 | -
arm_DOCOHEXETHc: Formation of Docosahexaenoyl Ethanolamide (arm) | H2O + 1-Docosahexenoylglyceroethanolamine (Delta 4, 7, 10, 13, 16, 19), Lpe (22:6) => pmet_DOCOHEXETHc | extracellular | - | PLD1 or PLD2 | -
DOCOHEXETHcNo1: Formation of Docosahexaenoyl Ethanolamide (No1) | 0.00029869 prot_Q13393 + pmet_DOCOHEXETHc => phosphatidate-LD-TAG pool + Docosahexaenoyl Ethanolamide | extracellular | - | PLD1 | -
DOCOHEXETHcNo2: Formation of Docosahexaenoyl Ethanolamide (No2) | 0.00029869 prot_O14939 + pmet_DOCOHEXETHc => phosphatidate-LD-TAG pool + Docosahexaenoyl Ethanolamide | extracellular | - | PLD2 | -
arm_DOCTETETH: Formation of Docosatetraenoyl Ethanolamide (22:4, Delta 7, 10, 13, 16) (arm) | H2O + 1-Docosatetraenoyglycerophosphoethanolamine (22:4, Delta 7, 10, 13, 16) => pmet_DOCTETETH | extracellular | - | PLD1 or PLD2 | -
DOCTETETHNo1: Formation of Docosatetraenoyl Ethanolamide (22:4, Delta 7, 10, 13, 16) (No1) | 0.00029869 prot_Q13393 + pmet_DOCTETETH => phosphatidate-LD-TAG pool + Docosatetraenoyl Ethanolamide (22:4, Delta 7, 10, 13, 16) | extracellular | - | PLD1 | -
DOCTETETHNo2: Formation of Docosatetraenoyl Ethanolamide (22:4, Delta 7, 10, 13, 16) (No2) | 0.00029869 prot_O14939 + pmet_DOCTETETH => phosphatidate-LD-TAG pool + Docosatetraenoyl Ethanolamide (22:4, Delta 7, 10, 13, 16) | extracellular | - | PLD2 | -
arm_HEPDECETH: Formation of Heptadecanoyl Thanolamide (C17:0) (arm) | H2O + 1-Pentadecanoylglycerophosphoethanolamine (C15:0 Pe) => pmet_HEPDECETH | extracellular | - | PLD1 or PLD2 | -
HEPDECETHNo1: Formation of Heptadecanoyl Thanolamide (C17:0) (No1) | 0.00029869 prot_Q13393 + pmet_HEPDECETH => phosphatidate-LD-TAG pool + Heptadecanoyl Thanolamide (C17:0) | extracellular | - | PLD1 | -
HEPDECETHNo2: Formation of Heptadecanoyl Thanolamide (C17:0) (No2) | 0.00029869 prot_O14939 + pmet_HEPDECETH => phosphatidate-LD-TAG pool + Heptadecanoyl Thanolamide (C17:0) | extracellular | - | PLD2 | -
arm_HEXDECEETH: Formation of C16:1-Ethanolamide (arm) | H2O + 1-Hexadecenoylglycerophosphoethanolamine (C16:1 Pe, Delta 9) => pmet_HEXDECEETH | extracellular | - | PLD1 or PLD2 | -
HEXDECEETHNo1: Formation of C16:1-Ethanolamide (No1) | 0.00029869 prot_Q13393 + pmet_HEXDECEETH => phosphatidate-LD-TAG pool + Hexadecenoyl Ethanolamide, C16:1-Ethanolamide (Delta 9) | extracellular | - | PLD1 | -
HEXDECEETHNo2: Formation of C16:1-Ethanolamide (No2) | 0.00029869 prot_O14939 + pmet_HEXDECEETH => phosphatidate-LD-TAG pool + Hexadecenoyl Ethanolamide, C16:1-Ethanolamide (Delta 9) | extracellular | - | PLD2 | -
arm_OLEETH: Formation of Oleoyl Ethanolamide (arm) | H2O + 1-Oleoylglycerophosphoethanolamine (Delta 9) => pmet_OLEETH | extracellular | - | PLD1 or PLD2 | -
OLEETHNo1: Formation of Oleoyl Ethanolamide (No1) | 0.00029869 prot_Q13393 + pmet_OLEETH => phosphatidate-LD-TAG pool + Oleoyl Ethanolamide | extracellular | - | PLD1 | -
OLEETHNo2: Formation of Oleoyl Ethanolamide (No2) | 0.00029869 prot_O14939 + pmet_OLEETH => phosphatidate-LD-TAG pool + Oleoyl Ethanolamide | extracellular | - | PLD2 | -
arm_PELINETH: Formation of Linoleoyl Ethanolamide (arm) | H2O + 1-Linoleoylglycerophosphoethanolamine (Delta 9,12) => pmet_PELINETH | extracellular | - | PLD1 or PLD2 | -
PELINETHNo1: Formation of Linoleoyl Ethanolamide (No1) | 0.00029869 prot_Q13393 + pmet_PELINETH => phosphatidate-LD-TAG pool + Linoleoyl Ethanolamide | extracellular | - | PLD1 | -
PELINETHNo2: Formation of Linoleoyl Ethanolamide (No2) | 0.00029869 prot_O14939 + pmet_PELINETH => phosphatidate-LD-TAG pool + Linoleoyl Ethanolamide | extracellular | - | PLD2 | -
arm_PENDECAETH: Formation of Pentadecanoyl Thanolamide (C15:0) (arm) | H2O + 1-Pentadecanoylglycerophosphoethanolamine (C15:0 Pe) => pmet_PENDECAETH | extracellular | - | PLD1 or PLD2 | -
PENDECAETHNo1: Formation of Pentadecanoyl Thanolamide (C15:0) (No1) | 0.00029869 prot_Q13393 + pmet_PENDECAETH => phosphatidate-LD-TAG pool + Pentadecanoyl Thanolamide (C15:0) | extracellular | - | PLD1 | -
PENDECAETHNo2: Formation of Pentadecanoyl Thanolamide (C15:0) (No2) | 0.00029869 prot_O14939 + pmet_PENDECAETH => phosphatidate-LD-TAG pool + Pentadecanoyl Thanolamide (C15:0) | extracellular | - | PLD2 | -
arm_PEPALM: Formation of Palmitoylethanolamide (arm) | H2O + 1-Palmitoylglycerophosphoethanolamine => pmet_PEPALM | extracellular | - | PLD1 or PLD2 | -
PEPALMNo1: Formation of Palmitoylethanolamide (No1) | 0.00029869 prot_Q13393 + pmet_PEPALM => phosphatidate-LD-TAG pool + Palmitoylethanolamide | extracellular | - | PLD1 | -
PEPALMNo2: Formation of Palmitoylethanolamide (No2) | 0.00029869 prot_O14939 + pmet_PEPALM => phosphatidate-LD-TAG pool + Palmitoylethanolamide | extracellular | - | PLD2 | -
arm_STEETH: Formation of Stearoyl Ethanolamide (arm) | H2O + 1-Stearoylglycerophosphoethanolamine => pmet_STEETH | extracellular | - | PLD1 or PLD2 | -
STEETHNo1: Formation of Stearoyl Ethanolamide (No1) | 0.00029869 prot_Q13393 + pmet_STEETH => phosphatidate-LD-TAG pool + Stearoyl Ethanolamide | extracellular | - | PLD1 | -
STEETHNo2: Formation of Stearoyl Ethanolamide (No2) | 0.00029869 prot_O14939 + pmet_STEETH => phosphatidate-LD-TAG pool + Stearoyl Ethanolamide | extracellular | - | PLD2 | -
arm_TETDECAETH: Formation of C14:0-Ethanolamide (arm) | H2O + 1-Didecanoylglycerophosphoethanolamine (C12:0 Pe) => pmet_TETDECAETH | extracellular | - | PLD1 or PLD2 | -
TETDECAETHNo1: Formation of C14:0-Ethanolamide (No1) | 0.00029869 prot_Q13393 + pmet_TETDECAETH => phosphatidate-LD-TAG pool + C14:0-Ethanolamide, Tetradecanoyl Ethanolamide | extracellular | - | PLD1 | -
TETDECAETHNo2: Formation of C14:0-Ethanolamide (No2) | 0.00029869 prot_O14939 + pmet_TETDECAETH => phosphatidate-LD-TAG pool + C14:0-Ethanolamide, Tetradecanoyl Ethanolamide | extracellular | - | PLD2 | -
arm_TRIDECETH: Formation of C13:0-Ethanolamide (arm) | H2O + 1-Tridecanoylglycerophosphoethanolamine (C13:0 Pe) => pmet_TRIDECETH | extracellular | - | PLD1 or PLD2 | -
TRIDECETHNo1: Formation of C13:0-Ethanolamide (No1) | 0.00029869 prot_Q13393 + pmet_TRIDECETH => phosphatidate-LD-TAG pool + Tridecanoyl Thanolamide (C13:0) | extracellular | - | PLD1 | -
TRIDECETHNo2: Formation of C13:0-Ethanolamide (No2) | 0.00029869 prot_O14939 + pmet_TRIDECETH => phosphatidate-LD-TAG pool + Tridecanoyl Thanolamide (C13:0) | extracellular | - | PLD2 | -
HMR_7591No1: (No1) | 1-acylglycerol-3P-LD-TG1 pool [cytosol] + NADP+ [cytosol] + 2.0839e-07 prot_P14550 [extracellular] => acylglycerone-phosphate [cytosol] + H+ [cytosol] + NADPH [cytosol] | several | - | AKR1A1 | -
HMR_7591_REVNo1: (reversible) (No1) | acylglycerone-phosphate [cytosol] + H+ [cytosol] + NADPH [cytosol] + 4.2735e-05 prot_P14550 [extracellular] => 1-acylglycerol-3P-LD-TG1 pool [cytosol] + NADP+ [cytosol] | several | - | AKR1A1 | -
arm_HMR_7611: (arm) | 2-acetyl-1-alkyl-sn-glycero-3-phosphocholine + H2O => pmet_HMR_7611 | cytosol | - | PAFAH1B1 or PAFAH1B3 or PAFAH2 or PAFAH1B2 | -
HMR_7611No1: (No1) | pmet_HMR_7611 [cytosol] + 7.5075e-06 prot_P43034 [extracellular] => 1-organyl-2-lyso-sn-glycero-3-phosphocholine [cytosol] + acetate [cytosol] + H+ [cytosol] | several | - | PAFAH1B1 | -
arm_HMR_7613: (arm) | 1-organyl-2-lyso-sn-glycero-3-phosphocholine + acetyl-CoA => pmet_HMR_7613 | cytosol | - | LPCAT2 or LPCAT1 | -
HMR_7613No1: (No1) | 0.00038389 prot_Q7L5N7 [extracellular] + pmet_HMR_7613 [cytosol] => 2-acetyl-1-alkyl-sn-glycero-3-phosphocholine [cytosol] + CoA [cytosol] | several | - | LPCAT2 | -
arm_HMR_8518: (arm) | 2-acetyl-1-alkyl-sn-glycero-3-phosphocholine + H2O => pmet_HMR_8518 | cytosol | - | PAFAH1B1 or PAFAH1B3 or PAFAH2 or PAFAH1B2 | -
HMR_8518No1: (No1) | 7.5075e-06 prot_P43034 [extracellular] + pmet_HMR_8518 [cytosol] => 1-alkyl-2-lysoglycerol-3-phosphocholine [cytosol] + acetate [cytosol] + H+ [cytosol] | several | - | PAFAH1B1 | -
arm_HMR_8521: (arm) | 1-alkyl-2-lysoglycerol-3-phosphocholine + acetyl-CoA => pmet_HMR_8521 | cytosol | - | LPCAT2 or LPCAT1 or LPCAT4 | -
HMR_8521No1: (No1) | 0.00038389 prot_Q7L5N7 [extracellular] + pmet_HMR_8521 [cytosol] => 2-acetyl-1-alkyl-sn-glycero-3-phosphocholine [cytosol] + CoA [cytosol] | several | - | LPCAT2 | -
HMR_8521No2: (No2) | 0.00038389 prot_Q8NF37 [extracellular] + pmet_HMR_8521 [cytosol] => 2-acetyl-1-alkyl-sn-glycero-3-phosphocholine [cytosol] + CoA [cytosol] | several | - | LPCAT1 | -
HMR_8521No3: (No3) | 0.00038389 prot_Q643R3 [extracellular] + pmet_HMR_8521 [cytosol] => 2-acetyl-1-alkyl-sn-glycero-3-phosphocholine [cytosol] + CoA [cytosol] | several | - | LPCAT4 | -
HMR_8518No2: (No2) | 7.5075e-06 prot_Q15102 [extracellular] + pmet_HMR_8518 [cytosol] => 1-alkyl-2-lysoglycerol-3-phosphocholine [cytosol] + acetate [cytosol] + H+ [cytosol] | several | - | PAFAH1B3 | -
HMR_8518No3: (No3) | 7.5075e-06 prot_Q99487 [extracellular] + pmet_HMR_8518 [cytosol] => 1-alkyl-2-lysoglycerol-3-phosphocholine [cytosol] + acetate [cytosol] + H+ [cytosol] | several | - | PAFAH2 | -
HMR_8518No4: (No4) | 7.5075e-06 prot_P68402 [extracellular] + pmet_HMR_8518 [cytosol] => 1-alkyl-2-lysoglycerol-3-phosphocholine [cytosol] + acetate [cytosol] + H+ [cytosol] | several | - | PAFAH1B2 | -
HMR_7613No2: (No2) | 0.00038389 prot_Q8NF37 [extracellular] + pmet_HMR_7613 [cytosol] => 2-acetyl-1-alkyl-sn-glycero-3-phosphocholine [cytosol] + CoA [cytosol] | several | - | LPCAT1 | -
HMR_7611No2: (No2) | pmet_HMR_7611 [cytosol] + 7.5075e-06 prot_Q15102 [extracellular] => 1-organyl-2-lyso-sn-glycero-3-phosphocholine [cytosol] + acetate [cytosol] + H+ [cytosol] | several | - | PAFAH1B3 | -
HMR_7611No3: (No3) | pmet_HMR_7611 [cytosol] + 7.5075e-06 prot_Q99487 [extracellular] => 1-organyl-2-lyso-sn-glycero-3-phosphocholine [cytosol] + acetate [cytosol] + H+ [cytosol] | several | - | PAFAH2 | -
HMR_7611No4: (No4) | pmet_HMR_7611 [cytosol] + 7.5075e-06 prot_P68402 [extracellular] => 1-organyl-2-lyso-sn-glycero-3-phosphocholine [cytosol] + acetate [cytosol] + H+ [cytosol] | several | - | PAFAH1B2 | -
arm_DAGKn_hs: Diacylglycerol Phosphate Kinase (Homo Sapiens) (arm) | 1,2-diacylglycerol-LD-TAG pool + ATP => pmet_DAGKn | nucleus | - | DGKZ or DGKI | -
DAGKn_hsNo1: Diacylglycerol Phosphate Kinase (Homo Sapiens) (No1) | 1.2077e-05 prot_Q13574 [extracellular] + pmet_DAGKn [nucleus] => ADP [nucleus] + H+ [nucleus] + phosphatidate-LD-TAG pool [nucleus] | several | - | DGKZ | -
arm_DAGKn_hs_REV: Diacylglycerol Phosphate Kinase (Homo Sapiens) (reversible) (arm) | ADP + H+ + phosphatidate-LD-TAG pool => pmet_DAGKn_hs_REV | nucleus | - | DGKZ or DGKI | -
DAGKn_hs_REVNo1: Diacylglycerol Phosphate Kinase (Homo Sapiens) (reversible) (No1) | 1.2077e-05 prot_Q13574 [extracellular] + pmet_DAGKn_hs_REV [nucleus] => 1,2-diacylglycerol-LD-TAG pool [nucleus] + ATP [nucleus] | several | - | DGKZ | -
DAGKn_hs_REVNo2: Diacylglycerol Phosphate Kinase (Homo Sapiens) (reversible) (No2) | 1.2077e-05 prot_O75912 [extracellular] + pmet_DAGKn_hs_REV [nucleus] => 1,2-diacylglycerol-LD-TAG pool [nucleus] + ATP [nucleus] | several | - | DGKI | -
DAGKn_hsNo2: Diacylglycerol Phosphate Kinase (Homo Sapiens) (No2) | 1.2077e-05 prot_O75912 [extracellular] + pmet_DAGKn [nucleus] => ADP [nucleus] + H+ [nucleus] + phosphatidate-LD-TAG pool [nucleus] | several | - | DGKI | -